Peptide metabolism in Mobiluncus mulieris FB024 16
Subsystem of AGORA2 Mobiluncus mulieris FB024 16, a genome-scale metabolic model of Mobiluncus mulieris FB024 16, version 2.01. It holds 18 reactions and 5 genes.
Reactions are grouped by the subsystem they have in other AGORA2 strains.

1. Hydrolysis of L-alanyl-L-aspartate, EC 3.4.11.23
   L-alanyl-L-aspartate + H2O <-> L-alanine + L-aspartate  (cytoplasm)
   Genes: HMPREF9278_RS06980 or HMPREF9278_RS02640 or HMPREF9278_RS06555 or HMPREF9278_RS01960 or HMPREF9278_RS01920

2. Hydrolysis of L-alanyl-L-glutamine, EC 3.4.11.23
   L-alanyl-L-glutamine + H2O <-> L-alanine + L-glutamine  (cytoplasm)
   Genes: HMPREF9278_RS02640 or HMPREF9278_RS06980 or HMPREF9278_RS06555 or HMPREF9278_RS01960 or HMPREF9278_RS01920

3. Hydrolysis of L-alanyl-L-glutamate, EC 3.4.11.23
   L-alanyl-L-glutamate + H2O <-> L-alanine + L-glutamate  (cytoplasm)
   Genes: HMPREF9278_RS06980 or HMPREF9278_RS02640 or HMPREF9278_RS06555 or HMPREF9278_RS01960 or HMPREF9278_RS01920

4. Hydrolysis of L-alanylglycine, EC 3.4.11.23
   L-alanylglycine + H2O <-> L-alanine + Glycine  (cytoplasm)
   Genes: HMPREF9278_RS02640 or HMPREF9278_RS06980 or HMPREF9278_RS06555 or HMPREF9278_RS01960 or HMPREF9278_RS01920

5. Hydrolysis of L-alanyl-L-histidine, EC 3.4.11.23
   L-alanyl-L-histidine + H2O <-> L-alanine + L-histidine  (cytoplasm)
   Genes: HMPREF9278_RS06980 or HMPREF9278_RS02640 or HMPREF9278_RS06555 or HMPREF9278_RS01960 or HMPREF9278_RS01920

6. Hydrolysis of L-alanyl-L-leucine, EC 3.4.11.23
   L-alanyl-L-leucine + H2O <-> L-alanine + L-leucine  (cytoplasm)
   Genes: HMPREF9278_RS06980 or HMPREF9278_RS02640 or HMPREF9278_RS06555 or HMPREF9278_RS01960 or HMPREF9278_RS01920

7. Hydrolysis of L-alanyl-L-threonine, EC 3.4.11.23
   L-alanyl-L-threonine + H2O <-> L-alanine + L-threonine  (cytoplasm)
   Genes: HMPREF9278_RS06980 or HMPREF9278_RS02640 or HMPREF9278_RS06555 or HMPREF9278_RS01960 or HMPREF9278_RS01920

8. Hydrolysis of L-methionyl-L-alanine, EC 3.4.11.23
   H2O + L-methionyl-L-alanine <-> L-alanine + L-methionine  (cytoplasm)
   Genes: HMPREF9278_RS06980 or HMPREF9278_RS02640 or HMPREF9278_RS06555 or HMPREF9278_RS01960 or HMPREF9278_RS01920

9. Hydrolysis of Glycyl-L-methionine, EC 3.4.11.23
   Glycyl-L-methionine + H2O <-> Glycine + L-methionine  (cytoplasm)
   Genes: HMPREF9278_RS06980 or HMPREF9278_RS02640 or HMPREF9278_RS06555 or HMPREF9278_RS01960 or HMPREF9278_RS01920

10. Hydrolysis of Glycyl-L-asparagine, EC 3.4.11.23
   Glycyl-L-asparagine + H2O <-> L-asparagine + Glycine  (cytoplasm)
   Genes: HMPREF9278_RS06980 or HMPREF9278_RS02640 or HMPREF9278_RS06555 or HMPREF9278_RS01960 or HMPREF9278_RS01920

11. Hydrolysis of Glycyl-L-aspartate, EC 3.4.11.23
   Glycyl-L-aspartate + H2O <-> L-aspartate + Glycine  (cytoplasm)
   Genes: HMPREF9278_RS02640 or HMPREF9278_RS06980 or HMPREF9278_RS06555 or HMPREF9278_RS01960 or HMPREF9278_RS01920

12. Hydrolysis of Glycyl-L-glutamine, EC 3.4.11.23
   Glycyl-L-glutamine + H2O <-> L-glutamine + Glycine  (cytoplasm)
   Genes: HMPREF9278_RS02640 or HMPREF9278_RS06980 or HMPREF9278_RS06555 or HMPREF9278_RS01960 or HMPREF9278_RS01920

13. Hydrolysis of Glycyl-L-glutamate, EC 3.4.11.23
   Glycyl-L-glutamate + H2O <-> L-glutamate + Glycine  (cytoplasm)
   Genes: HMPREF9278_RS06980 or HMPREF9278_RS02640 or HMPREF9278_RS06555 or HMPREF9278_RS01960 or HMPREF9278_RS01920

14. Hydrolysis of Glycylleucine, EC 3.4.11.2
   Glycylleucine + H2O <-> Glycine + L-leucine  (cytoplasm)
   Genes: HMPREF9278_RS02640 or HMPREF9278_RS06980 or HMPREF9278_RS06555 or HMPREF9278_RS01960 or HMPREF9278_RS01920

15. Hydrolysis of Glycylphenylalanine, EC 3.4.11.2
   Glycylphenylalanine + H2O <-> Glycine + L-phenylalanine  (cytoplasm)
   Genes: HMPREF9278_RS06980 or HMPREF9278_RS02640 or HMPREF9278_RS06555 or HMPREF9278_RS01960 or HMPREF9278_RS01920

16. Hydrolysis of Prolylglycine, EC 3.4.13.18
   Glycylproline + H2O <-> Glycine + L-proline  (cytoplasm)
   Genes: HMPREF9278_RS02640 or HMPREF9278_RS06980 or HMPREF9278_RS06555 or HMPREF9278_RS01960 or HMPREF9278_RS01920

17. Hydrolysis of Glycyl-L-tyrosine, EC 3.4.11.23
   Glycyl-L-tyrosine + H2O <-> Glycine + L-tyrosine  (cytoplasm)
   Genes: HMPREF9278_RS02640 or HMPREF9278_RS06980 or HMPREF9278_RS06555 or HMPREF9278_RS01960 or HMPREF9278_RS01920

18. Gly-Cys aminopeptidase
   Gly-Cys + H2O -> L-cysteine + Glycine  (cytoplasm)
   Genes: HMPREF9278_RS02640 or HMPREF9278_RS06980 or HMPREF9278_RS06555 or HMPREF9278_RS01960 or HMPREF9278_RS01920